Heme synthesis in Cutibacterium acnes HL099PA1
Subsystem of AGORA2 Cutibacterium acnes HL099PA1, a genome-scale metabolic model of Cutibacterium acnes HL099PA1, version 2.01. It holds 10 reactions and 11 genes.

- L-Glutamate 1-semialdehyde ⇌ 5-Amino-4-oxopentanoate in the cytosol. glutamate-1-semialdehyde aminotransferase (EC 5.4.3.8), encoded by HMPREF9343_RS09935. MetaNetX MNXR2422.
- 2 5-Amino-4-oxopentanoate → 2 Water + proton + Porphobilinogen in the cytosol. Porphobilinogen Synthase (EC 4.2.1.24), encoded by HMPREF9343_RS09930. Rhea 24067; KEGG R00036; MetaNetX MNXR103095.
- Water + 4 Porphobilinogen → Hydroxymethylbilane + 4 Ammonium in the cytosol. Hydroxymethylbilane Synthase (EC 2.5.1.61, 4.3.1.8), encoded by HMPREF9343_RS09920. Rhea 13188; KEGG R00084; MetaNetX MNXR100658.
- Hydroxymethylbilane → Water + Uroporphyrinogen III in the cytosol. Uroporphyrinogen-Iii Synthase (EC 4.2.1.75), encoded by HMPREF9343_RS09925 or HMPREF9343_RS09845. KEGG R03165; MetaNetX MNXR105139.
- 4 proton + Uroporphyrinogen III → 4 Carbon dioxide + Coproporphyrinogen III in the cytosol. Uroporphyrinogen Decarboxylase (Uroporphyrinogen Iii) (EC 4.1.1.37), encoded by HMPREF9343_RS09910. KEGG R03197; MetaNetX MNXR105140.
- Coproporphyrinogen III + 2 proton + O2 → 2 Carbon dioxide + 2 Water + Protoporphyrinogen IX in the cytosol. Coproporphyrinogen Oxidase (O2 Required) (EC 1.3.3.3), encoded by HMPREF9343_RS04405. Rhea 18260; KEGG R03220; MetaNetX MNXR96880.
- 3 O2 + 2 Protoporphyrinogen IX → 6 Water + 2 Protoporphyrin in the cytosol. protoporphyrin hydrolase (EC 1.3.3.4), encoded by HMPREF9343_RS09915 or HMPREF9343_RS10645. MetaNetX MNXR69777.
- Fe2+ + Protoporphyrin → 2 proton + Protoheme in the cytosol. Ferrochelatase, Cytosol, encoded by HMPREF9343_RS09900. MetaNetX MNXR70157.
- Farnesyl diphosphate + Water + Protoheme → Heme O + Diphosphate in the cytosol. Heme O synthase (EC 2.5.1.-), encoded by HMPREF9343_RS01920. MetaNetX MNXR83103.
- UroporphyrinogenI + 4 proton → 4 Carbon dioxide + Coproporphyrinogen I in the cytosol. uroporphyrinogen decarboxylase (uroporphyrinogen I) (EC 4.1.1.37), encoded by HMPREF9343_RS09910. MetaNetX MNXR5289.